Exchange/demand reaction in Streptococcus pneumoniae 2090008
Subsystem of AGORA2 Streptococcus pneumoniae 2090008, a genome-scale metabolic model of Streptococcus pneumoniae 2090008, version 2.01. It holds 158 reactions and 108 genes.

1. Demand for ATP, Cytosolic (DM_atp_c_)
   ATP + H2O => ADP + H+ + phosphate  (cytosol)
   MetaNetX MNXR892

2. DNA replication (dreplication)
   => DNA replication  (cytosol)
   Genes: AMCSP20_RS08730 and AMCSP20_RS09450 and AMCSP20_RS07520 and AMCSP20_RS08105 and (AMCSP20_RS10835 or AMCSP20_RS12680) and AMCSP20_RS09650 and unknown gene and AMCSP20_RS11595 and AMCSP20_RS09580 and AMCSP20_RS09080 and AMCSP20_RS08805 and AMCSP20_RS07775 and unknown gene and AMCSP20_RS12330 and AMCSP20_RS07315 and AMCSP20_RS09025 and AMCSP20_RS11725 and AMCSP20_RS14505 and AMCSP20_RS07705 and AMCSP20_RS07715 and AMCSP20_RS14510 and AMCSP20_RS07925 and AMCSP20_RS12335

3. Protein biosynthesis (pbiosynthesis)
   => Protein biosynthesis  (cytosol)
   Genes: unknown gene and AMCSP20_RS04915 and AMCSP20_RS10105 and AMCSP20_RS07625 and AMCSP20_RS14425 and AMCSP20_RS04770 and AMCSP20_RS04120 and AMCSP20_RS13705 and AMCSP20_RS13665 and AMCSP20_RS07080 and AMCSP20_RS08240 and AMCSP20_RS06505 and AMCSP20_RS04780 and AMCSP20_RS14355 and AMCSP20_RS06460 and AMCSP20_RS10250 and (AMCSP20_RS13225 or AMCSP20_RS08305 or AMCSP20_RS13985) and AMCSP20_RS08245 and AMCSP20_RS13800 and (AMCSP20_RS14585 or AMCSP20_RS10545) and AMCSP20_RS06735 and AMCSP20_RS06560 and AMCSP20_RS10845 and AMCSP20_RS04745 and AMCSP20_RS04690 and AMCSP20_RS04680 and AMCSP20_RS04800 and AMCSP20_RS04715 and AMCSP20_RS04755 and AMCSP20_RS05930 and AMCSP20_RS05185 and AMCSP20_RS04805 and AMCSP20_RS09965 and AMCSP20_RS04730 and AMCSP20_RS07360 and AMCSP20_RS13870 and AMCSP20_RS06515 and AMCSP20_RS05925 and AMCSP20_RS11720 and AMCSP20_RS10840 and AMCSP20_RS05180 and AMCSP20_RS04710 and AMCSP20_RS04820 and AMCSP20_RS04685 and unknown gene and AMCSP20_RS10540 and AMCSP20_RS04775 and AMCSP20_RS08875 and unknown gene and AMCSP20_RS13915 and AMCSP20_RS04725 and AMCSP20_RS05920 and AMCSP20_RS13145 and AMCSP20_RS04810 and AMCSP20_RS09970 and AMCSP20_RS04740 and AMCSP20_RS05945 and AMCSP20_RS05300 and AMCSP20_RS11200 and unknown gene and AMCSP20_RS04735 and unknown gene and AMCSP20_RS10830 and AMCSP20_RS04750 and AMCSP20_RS08885 and AMCSP20_RS04765 and AMCSP20_RS04720 and AMCSP20_RS11180 and AMCSP20_RS11345 and AMCSP20_RS05815 and AMCSP20_RS04760 and AMCSP20_RS09795 and AMCSP20_RS09825 and AMCSP20_RS04705 and AMCSP20_RS05305 and AMCSP20_RS04700 and AMCSP20_RS13980

4. RNA transcription (rtranscription)
   => RNA transcription  (cytosol)
   Genes: AMCSP20_RS09485 and AMCSP20_RS10915 and AMCSP20_RS07380 and AMCSP20_RS09585 and unknown gene and AMCSP20_RS12990 and AMCSP20_RS09480 and AMCSP20_RS12995 and AMCSP20_RS13375 and AMCSP20_RS08735 and AMCSP20_RS04815 and AMCSP20_RS06390 and unknown gene

Boundary reactions, cytosol, leaves the system: 5-deoxyribose; 5-Methylthio-D-ribose; Hydroquinone; Sodium; L-homocysteine; Ubiquinol-8; teichuronic acid (GlcA + GalNac, 45 repeating unit).

Boundary reactions, cytosol, both ways: 4,5-dihydroxy-2,3-pentanedione; Produced biomass; Peptidoglycan polymer (n-1 subunits).

Boundary reactions, extracellular space, both ways: meso-2,6-Diaminoheptanedioate; 4-Aminobenzoate; 4-Amino-5-hydroxymethyl-2-methylpyrimidine; 7-Aminoclonazepam; Tyr-194 of apo-glycogenin protein (primer for glycogen synthesis); Acetate; Acetaldehyde; N-acetyl-D-glucosamine; N-acetylneuraminate; Adenine; Adenosylcobalamin; L-alanine; L-alanyl-L-aspartate; L-alanyl-L-glutamine; L-alanyl-L-glutamate; L-alanylglycine; L-alanyl-L-histidine; L-alanyl-L-leucine; L-alanyl-L-threonine; 7-Amino Nitrozepam; L-arabinose; Arbutin; L-arginine; L-asparagine; L-aspartate; Biotin; calcium(2+); Cadmium; cellobiose; L-cysteinylglycine; Chloramphenicol; Chloride; Carbon dioxide; Co2+; Cu2+; L-cysteine; Clonazepam; Gemcitabine; 2,2-Difluorodeoxyuridine; Ethanol; formaldehyde; Fe2+; Fe3+; Folate; Formate; D-Fructose; D-Galactose; galactitol; D-Glucosamine; glycolaldehyde; D-glucose; D-glucuronate; L-glutamine; L-glutamate; Glycine; Glycyl-L-asparagine; Glycyl-L-aspartate; glycine betaine; Glycerol; Gly-Cys; Glycyl-L-glutamine; Glycyl-L-glutamate; glycogen, structure 2 (glycogenin-1,6-{7[1,4-Glc], 4[1,4-Glc]}); glycogen, structure 4 (glycogenin-1,6-{2[1,4-Glc], [1,4-Glc]}); glycogen, structure 5 (glycogenin-2[1,4-Glc]); Glycylleucine; Glycyl-L-methionine; Glycylphenylalanine; Glycylproline; Glycyl-L-tyrosine; proton; Water; Hydrogen sulfide; hyaluronan; hyaluronan degradation product 1; hyaluronan biosynthesis, precursor 1; Hg2+; L-histidine; L-isoleucine; Chicory inulin; potassium; Kestose (2 fru, 1 glc inulin-type fructo-oligosaccharide); Kestopentaose (4 fru, 1 glc inulin-type fructo-oligosaccharide); Kestotetraose (3 fru, 1 glc inulin-type fructo-oligosaccharide); L-lactate; Lactulose; Lactose; L-leucine; L-lysine; Maltose; Maltohexaose; maltotriose; D-Mannose; mannotriose (beta-1,4); D-Methionine; L-methionine; L-methionyl-L-alanine; L-methionine-R-sulfoxide; L-Methionine Sulfoxide; magnesium; Mn2+; D-Mannitol; Menaquinone 7; Sodium; Nicotinate; Nicotinamide; Nitrosochloramphenicol; Ammonium; NMN; Nitrate; Nitrazepam, Benzalin, Neozepam; O2; Ornithine; Lead; L-phenylalanine; Protoheme; hydrogenphosphate; (R)-Pantothenate; L-proline; Putrescine; Pyridoxine; Ubiquinone-8; Raffinose; Riboflavin; Salicin; D-glucitol; sulfate; Spermidine; Stachyose; Succinate; Sucrose; Thiamin; L-threonine; trimethylamine; Trimethylamine N-oxide; Trehalose; L-tryptophan; L-tyrosine; uracil; Urea; L-valine; Xanthine; aldehydo-D-xylose; Zinc.

Genes: AMCSP20_RS08730, AMCSP20_RS09450, AMCSP20_RS07520, AMCSP20_RS08105, AMCSP20_RS10835, AMCSP20_RS12680, AMCSP20_RS09650, AMCSP20_RS11595, AMCSP20_RS09580, AMCSP20_RS09080, AMCSP20_RS08805, AMCSP20_RS07775, AMCSP20_RS12330, AMCSP20_RS07315, AMCSP20_RS09025, AMCSP20_RS11725, AMCSP20_RS14505, AMCSP20_RS07705, AMCSP20_RS07715, AMCSP20_RS14510, AMCSP20_RS07925, AMCSP20_RS12335, AMCSP20_RS04915, AMCSP20_RS10105, AMCSP20_RS07625, AMCSP20_RS14425, AMCSP20_RS04770, AMCSP20_RS04120, AMCSP20_RS13705, AMCSP20_RS13665, AMCSP20_RS07080, AMCSP20_RS08240, AMCSP20_RS06505, AMCSP20_RS04780, AMCSP20_RS14355, AMCSP20_RS06460, AMCSP20_RS10250, AMCSP20_RS13225, AMCSP20_RS08305, AMCSP20_RS13985, AMCSP20_RS08245, AMCSP20_RS13800, AMCSP20_RS14585, AMCSP20_RS10545, AMCSP20_RS06735, AMCSP20_RS06560, AMCSP20_RS10845, AMCSP20_RS04745, AMCSP20_RS04690, AMCSP20_RS04680, AMCSP20_RS04800, AMCSP20_RS04715, AMCSP20_RS04755, AMCSP20_RS05930, AMCSP20_RS05185, AMCSP20_RS04805, AMCSP20_RS09965, AMCSP20_RS04730, AMCSP20_RS07360, AMCSP20_RS13870, AMCSP20_RS06515, AMCSP20_RS05925, AMCSP20_RS11720, AMCSP20_RS10840, AMCSP20_RS05180, AMCSP20_RS04710, AMCSP20_RS04820, AMCSP20_RS04685, AMCSP20_RS10540, AMCSP20_RS04775, AMCSP20_RS08875, AMCSP20_RS13915, AMCSP20_RS04725, AMCSP20_RS05920, AMCSP20_RS13145, AMCSP20_RS04810, AMCSP20_RS09970, AMCSP20_RS04740, AMCSP20_RS05945, AMCSP20_RS05300, AMCSP20_RS11200, AMCSP20_RS04735, AMCSP20_RS10830, AMCSP20_RS04750, AMCSP20_RS08885, AMCSP20_RS04765, AMCSP20_RS04720, AMCSP20_RS11180, AMCSP20_RS11345, AMCSP20_RS05815, AMCSP20_RS04760, AMCSP20_RS09795, AMCSP20_RS09825, AMCSP20_RS04705, AMCSP20_RS05305, AMCSP20_RS04700, AMCSP20_RS13980, AMCSP20_RS09485, AMCSP20_RS10915, AMCSP20_RS07380, AMCSP20_RS09585, AMCSP20_RS12990, AMCSP20_RS09480, AMCSP20_RS12995, AMCSP20_RS13375, AMCSP20_RS08735, AMCSP20_RS04815, AMCSP20_RS06390